CoA synthesis in Enterococcus faecalis Fly 2
Subsystem of AGORA2 Enterococcus faecalis Fly 2, a genome-scale metabolic model of Enterococcus faecalis Fly 2, version 2.01. It holds 9 reactions and 9 genes.

- apoprotein + CoA → acyl carrier protein + H+ + adenosine 3,5-bismonophosphate(4-) in the cytosol. acyl-carrier protein synthase (EC 2.7.8.7), encoded by WOC_RS06500.
- 2-Dehydropantoate + H+ + NADPH → NADP+ + (R)-Pantoate in the cytosol. 2-dehydropantoate 2-reductase (EC 1.1.1.169), encoded by 1169303.3.1392.peg or 1169303.3.1899.peg.
- ATP + (R)-Pantothenate → D-4-Phosphopantothenate + ADP + H+ in the cytosol. Pantothenate Kinase (EC 2.7.1.33), encoded by 1169303.3.211_7.peg.
- D-4-Phosphopantothenate + ATP + L-cysteine → N-((R)-4-Phosphopantothenoyl)-L-cysteine + AMP + H+ + Diphosphate in the cytosol. Phosphopantothenate-Cysteine Ligase (EC 6.3.2.-, 6.3.2.5), encoded by WOC_RS13560.
- N-((R)-4-Phosphopantothenoyl)-L-cysteine + H+ → CO2 + Pantetheine 4-phosphate in the cytosol. Phosphopantothenoylcysteine Decarboxylase (EC 4.1.1.36), encoded by 1169303.3.2058.peg.
- ATP + H+ + Pantetheine 4-phosphate → Dephospho-CoA + Diphosphate in the cytosol. Phosphopantetheine Adenylyltransferase (Ec 2.7.7.3), encoded by 1169303.3.1905_15.peg.
- ATP + Dephospho-CoA → ADP + CoA + H+ in the cytosol. Dephospho Coenzyme A Kinase (EC 2.7.1.24), encoded by 1169303.3.701_12.peg.
- ATP + pantetheine ⇌ ADP + H+ + Pantetheine 4-phosphate in the cytosol. ATP:Pantothenate 4-Phosphotransferase (EC 2.7.1.33), encoded by 1169303.3.211_7.peg.
- D-4-Phosphopantothenate + CTP + L-cysteine → N-((R)-4-Phosphopantothenoyl)-L-cysteine + CMP + H+ + Diphosphate in the cytosol. (R)-4-Phosphopantothenate:L-Cysteine Ligase Ec:6.3.2.5, encoded by 1169303.3.2057.peg.

Genes: WOC_RS06500, 1169303.3.701_12.peg, 1169303.3.1392.peg, 1169303.3.1899.peg, 1169303.3.211_7.peg, 1169303.3.2058.peg, WOC_RS13560, 1169303.3.1905_15.peg, 1169303.3.2057.peg